Unassigned in Ruminococcaceae nov ERR2230059
Subsystem of AGORA2 Ruminococcaceae nov ERR2230059, a genome-scale metabolic model of Ruminococcaceae nov ERR2230059, version 2.01. It holds 3 reactions and 3 genes.

- H+ + Oxaloacetate → CO2 + Pyruvate in the cytosol. Oxaloacetate Decarboxylase (EC 1.1.1.38, 1.1.1.40, 4.1.1.-, 4.1.1.3), encoded by ERR2230059.contigs.RAST.CDS.1024 or ERR2230059.contigs.RAST.CDS.1095. KEGG R00219; MetaNetX MNXR102097.
- Isocitrate + NADP+ ⇌ oxalatosuccinate(3-) + H+ + NADPH in the cytosol. Isocitrate:NADP+ Oxidoreductase (Decarboxylating) Ec:1.1.1.42, encoded by ERR2230059.contigs.RAST.CDS.1713. KEGG R01899; MetaNetX MNXR105340.
- oxalatosuccinate(3-) + H+ → 2-Oxoglutarate + CO2 in the cytosol. Oxalosuccinate:NADP+ Oxidoreductase (Decarboxylating) Ec:1.1.1.42, encoded by ERR2230059.contigs.RAST.CDS.1713. KEGG R00268; MetaNetX MNXR105305.

Genes: ERR2230059.contigs.RAST.CDS.1024, ERR2230059.contigs.RAST.CDS.1095, ERR2230059.contigs.RAST.CDS.1713